Transport, Outer Membrane Porin in an organism or community that the file does not name
Subsystem of S_parasanguinis (behzadk/ParaGEM), a genome-scale metabolic model of an organism or community that the file does not name. It holds 36 reactions and 2 genes.
The model file names no subsystems; reactions are grouped by the subsystem or pathway that their identifiers have in BiGG, VMH, KEGG or MetaCyc, so a group may be only a fragment of its pathway.

1. (R)-Propane-1,2-diol transport via diffusion (extracellular to periplasm) (12PPDRtex)
   (R)-Propane-1,2-diol [extracellular space] <-> (R)-Propane-1,2-diol [periplasm]

2. 3-hydroxypropionate transport via diffusion (extracellular to periplasm) (3HPPtex)
   3-Hydroxypropanoate [extracellular space] <-> 3-Hydroxypropanoate [periplasm]

3. LalaDgluMdapDala (pentapeptide) transport via diffusion (extracellular to periplasm) (4PEPTtex)
   L-alanine-D-glutamate-meso-2,6-diaminoheptanedioate-D-alanine [extracellular space] <-> L-alanine-D-glutamate-meso-2,6-diaminoheptanedioate-D-alanine [periplasm]

4. 5-Dehydro-D-gluconate transport via diffusion (extracellular to periplasm) (5DGLCNtex)
   5-Dehydro-D-gluconate [extracellular space] <-> 5-Dehydro-D-gluconate [periplasm]

5. Adenine transport via diffusion (extracellular to periplasm) (ADEtex)
   Adenine [extracellular space] <-> Adenine [periplasm]

6. GlcNAc-anhMurNAc transport via diffusion (extracellular to periplasm) (ANHGMtex)
   N-Acetyl-D-glucosamine(anhydrous)N-Acetylmuramic acid [extracellular space] <-> N-Acetyl-D-glucosamine(anhydrous)N-Acetylmuramic acid [periplasm]

7. L-arginine transport via diffusion (extracellular to periplasm) (ARGtex)
   L-Arginine [extracellular space] <-> L-Arginine [periplasm]

8. Butyrate transport via diffusion (extracellular to periplasm) (BUTtex)
   Butyrate (n-C4:0) [extracellular space] <-> Butyrate (n-C4:0) [periplasm]

9. Calcium (Ca+2) transport via diffusion (extracellular to periplasm) (CA2tex), EC 3.6.3.8
   Calcium [extracellular space] <-> Calcium [periplasm]

10. Cellobiose transport transport via diffusion extracellular to periplasm (CLBtex)
   Cellobiose [extracellular space] <-> Cellobiose [periplasm]
   Genes: AEH55129_1 or AEH56660_1

11. Cellobiose transport via permease (CLBtpp)
   Cellobiose [periplasm] -> Cellobiose [cytosol]

12. Chloride (Cl-1) transport via diffusion (extracellular to periplasm) (CLtex)
   Chloride [extracellular space] <-> Chloride [periplasm]

13. L-carnitine transport via diffusion (extracellular to periplasm) (CRNtex)
   L-Carnitine [extracellular space] <-> L-Carnitine [periplasm]

14. Copper (Cu+2) transport via diffusion (extracellular to periplasm) (CU2tex)
   Cu2+ [extracellular space] <-> Cu2+ [periplasm]

15. L-cysteine transport via diffusion (extracellular to periplasm) (CYStex)
   L-Cysteine [extracellular space] <-> L-Cysteine [periplasm]

16. D-Alanine transport via diffusion (extracellular to periplasm) (DALAtex)
   D-Alanine [extracellular space] <-> D-Alanine [periplasm]

17. D-arabinose transport via diffusion (extracellular to periplasm) (DARBtex)
   D Arabinose [extracellular space] <-> D Arabinose [periplasm]
   Genes: AEH55129_1 or AEH56660_1

18. Ethanol transport via diffusion (extracellular to periplasm) (ETOHtex)
   Ethanol [extracellular space] <-> Ethanol [periplasm]

19. Formamide transport via diffusion extracellular to periplasm (FOAMtex)
   Formamide [extracellular space] <-> Formamide [periplasm]
   Genes: AEH56660_1

20. D-fructose transport via diffusion (extracellular to periplasm) (FRUtex)
   D-Fructose [extracellular space] <-> D-Fructose [periplasm]

21. Glycero-3-phospho-1-inositol transport via diffusion (extracellular to periplasm) (G3PItex)
   Sn-Glycero-3-phospho-1-inositol [extracellular space] <-> Sn-Glycero-3-phospho-1-inositol [periplasm]

22. H2O transport via diffusion (extracellular to periplasm) (H2Otex)
   H2O [extracellular space] <-> H2O [periplasm]
   Genes: none (spontaneous)

23. Potassium transport via diffusion (extracellular to periplasm) (Ktex)
   Potassium [extracellular space] <-> Potassium [periplasm]

24. 2-O-alpha-mannosyl-D-glycerate transport via diffusion (extracellular to periplasm) (MANGLYCtex)
   2(alpha-D-Mannosyl)-D-glycerate [extracellular space] <-> 2(alpha-D-Mannosyl)-D-glycerate [periplasm]

25. Melibiose transport via diffusion (extracellular to periplasm) (MELIBtex)
   Melibiose [extracellular space] <-> Melibiose [periplasm]

26. L-methionine S-oxide diffusion (extracellular) (METSOX1tex)
   L-Methionine Sulfoxide [extracellular space] <-> L-Methionine Sulfoxide [periplasm]

27. L-methionine R-oxide diffusion (extracellular) (METSOX2tex)
   L-methionine-R-sulfoxide [extracellular space] <-> L-methionine-R-sulfoxide [periplasm]

28. Magnesium (Mg+2) transport via diffusion (extracellular to periplasm) (MG2tex)
   Magnesium [extracellular space] <-> Magnesium [periplasm]

29. Ammonia transport via diffusion (extracellular to periplasm) (NH4tex)
   Ammonium [extracellular space] <-> Ammonium [periplasm]
   Genes: none (spontaneous)

30. Nitrite transport via diffusion (extracellular to periplasm) (NO2tex)
   Nitrite [extracellular space] <-> Nitrite [periplasm]

31. Phosphonate transport via diffusion (extracellular to periplasm) (PPTtex)
   Phosphonate [extracellular space] <-> Phosphonate [periplasm]

32. Raffinose transport transport via diffusion extracellular to periplasm (RAFFtex)
   Raffinose [extracellular space] <-> Raffinose [periplasm]
   Genes: AEH55129_1 or AEH56660_1

33. Ribose transport via diffusion (extracellular to periplasm) (RIBtex)
   D-Ribose [extracellular space] <-> D-Ribose [periplasm]

34. Salicin transport transport via diffusion extracellular to periplasm (SALCNtex)
   Salicin [extracellular space] <-> Salicin [periplasm]
   Genes: AEH55129_1 or AEH56660_1

35. Sucrose transport transport via diffusion (extracellular to periplasm) (SUCRtex)
   Sucrose [extracellular space] <-> Sucrose [periplasm]

36. UMP transport via diffusion (extracellular to periplasm) (UMPtex)
   UMP [extracellular space] <-> UMP [periplasm]

Genes: AEH55129_1, AEH56660_1